Histidine metabolism in an organism or community that the file does not name
Subsystem of model (lightning-sagar/NRNB_demo), a genome-scale metabolic model of an organism or community that the file does not name. It holds 10 reactions and 10 genes.
The model file names no subsystems; reactions are grouped by the subsystem or pathway that their identifiers have in BiGG, VMH, KEGG or MetaCyc, so a group may be only a fragment of its pathway.

1. Phosphoribosylpyrophosphate synthetase, EC 2.7.6.1
   ATP + Alpha-D-Ribose 5-phosphate <=> AMP + H+ + 5-Phospho-alpha-D-ribose 1-diphosphate  (cytosol)
   Genes: NC_000913_3_1178 or NC_000913_3_3342

2. ATP phosphoribosyltransferase, EC 2.4.2.17
   ATP + 5-Phospho-alpha-D-ribose 1-diphosphate => Diphosphate + 1-(5-Phosphoribosyl)-ATP  (cytosol)
   Genes: NC_000913_3_1984

3. Phosphoribosyl-ATP pyrophosphatase, EC 3.6.1.31
   H2O + 1-(5-Phosphoribosyl)-ATP => H+ + Diphosphate + 1-(5-Phosphoribosyl)-AMP  (cytosol)
   Genes: NC_000913_3_1991

4. Phosphoribosyl-AMP cyclohydrolase, EC 3.5.4.19
   H2O + 1-(5-Phosphoribosyl)-AMP => 1-(5-Phosphoribosyl)-5-[(5-phosphoribosylamino)methylideneamino]imidazole-4-carboxamide  (cytosol)
   Genes: NC_000913_3_1991

5. 1-(5-phosphoribosyl)-5-[(5-phosphoribosylamino)methylideneamino)imidazole-4-carboxamide isomerase, EC 5.3.1.16
   1-(5-Phosphoribosyl)-5-[(5-phosphoribosylamino)methylideneamino]imidazole-4-carboxamide <=> 5-[(5-phospho-1-deoxyribulos-1-ylamino)methylideneamino]-1-(5-phosphoribosyl)imidazole-4-carboxamide  (cytosol)
   Genes: NC_000913_3_1989

6. Imidazole-glycerol-3-phosphate synthase, EC 2.4.2.-, 4.1.3.-
   L-Glutamine + 5-[(5-phospho-1-deoxyribulos-1-ylamino)methylideneamino]-1-(5-phosphoribosyl)imidazole-4-carboxamide => 5-Amino-1-(5-Phospho-D-ribosyl)imidazole-4-carboxamide + D-erythro-1-(Imidazol-4-yl)glycerol 3-phosphate + L-Glutamate + H+  (cytosol)
   Genes: NC_000913_3_1990 or (NC_000913_3_1988 and NC_000913_3_1990)

7. Imidazoleglycerol-phosphate dehydratase, EC 4.2.1.19
   D-erythro-1-(Imidazol-4-yl)glycerol 3-phosphate => H2O + 3-(Imidazol-4-yl)-2-oxopropyl phosphate  (cytosol)
   Genes: NC_000913_3_1987

8. Histidinol-phosphate transaminase, EC 2.6.1.9
   L-Glutamate + 3-(Imidazol-4-yl)-2-oxopropyl phosphate => 2-Oxoglutarate + L-Histidinol phosphate  (cytosol)
   Genes: NC_000913_3_1986

9. Histidinol-phosphatase, EC 3.1.3.15
   H2O + L-Histidinol phosphate => L-Histidinol + Phosphate  (cytosol)
   Genes: NC_000913_3_1987

10. Histidinol dehydrogenase, EC 1.1.1.23
   H2O + L-Histidinol + 2 NAD+ => 3 H+ + L-Histidine + 2 NADH  (cytosol)
   Genes: NC_000913_3_1985

Genes: NC_000913_3_1984, NC_000913_3_1985, NC_000913_3_1987, NC_000913_3_1986, NC_000913_3_1990, NC_000913_3_1988, NC_000913_3_1991, NC_000913_3_1989, NC_000913_3_1178, NC_000913_3_3342